Flavonoid, isoflavonoid, and polyphenol metabolism in Streptococcus agalactiae FSL S3 003
Subsystem of AGORA2 Streptococcus agalactiae FSL S3 003, a genome-scale metabolic model of Streptococcus agalactiae FSL S3 003, version 2.01. It holds 16 reactions and 12 genes.

1. S-Adenosyl-L-methionine:zymosterol C-methyltransferase
   S-Adenosyl-L-methionine + zymosterol <=> S-Adenosyl-L-homocysteine + Fecosterol + H+  (cytosol)
   Genes: SAG0048_RS115165 or QOR44_RS06450

2. S-Adenosyl-L-methionine: Cycloartenol Methyltransferase
   S-Adenosyl-L-methionine + Cycloartenol <=> 24-Methylenecycloartanol + S-Adenosyl-L-homocysteine + H+  (cytosol)
   Genes: SAG0048_RS115165 or QOR44_RS06450

3. S-Adenosyl-L-methionine:5,7,4-trihydroxyflavone 4-O-methyltransferase
   S-Adenosyl-L-methionine + Apigenin <=> Acacetin + S-Adenosyl-L-homocysteine + H+  (cytosol)
   Genes: SAG0048_RS111990 or WP_000244923.1

4. hydroxycinnamoyl-CoA:anthocyanidin 3,5-diglucoside 5-O-glucoside-6-O-hydroxycinnamoyltransferase
   Caffeoyl-CoA + Pelargonidin 3,5-di-beta-D-glucoside <=> CoA + H+ + Pelargonidin 3-glucoside 5-caffeoylglucoside  (cytosol)
   Genes: SAG0048_RS118445

5. hydroxycinnamoyl-CoA:anthocyanidin 3,5-diglucoside 5-O-glucoside-6-O-hydroxycinnamoyltransferase
   Caffeoyl-CoA + Delphinidin 3,5-diglucoside <=> CoA + Delphinidin 3-glucoside 5-caffoyl-glucoside + H+  (cytosol)
   Genes: SAG0048_RS118445

6. hydroxycinnamoyl-CoA:anthocyanidin 3,5-diglucoside 5-O-glucoside-6-O-hydroxycinnamoyltransferase
   4-coumaroyl-CoA(4-) + Pelargonidin 3,5-di-beta-D-glucoside <=> Pelargonidin 3-O-beta-D-glucoside 5-O-(6-coumaroyl-beta-D-glucoside) + CoA  (cytosol)
   Genes: SAG0048_RS118445

7. hydroxycinnamoyl-CoA:anthocyanidin 3,5-diglucoside 5-O-glucoside-6-O-hydroxycinnamoyltransferase
   4-coumaroyl-CoA(4-) + Delphinidin 3,5-diglucoside <=> Delphinidin 3-O-beta-D-glucoside 5-O-(6-coumaroyl-beta-D-glucoside) + CoA  (cytosol)
   Genes: SAG0048_RS118445

8. hydroxycinnamoyl-CoA:anthocyanidin 3,5-diglucoside 5-O-glucoside-6-O-hydroxycinnamoyltransferase
   Caffeoyl-CoA + Cyanin <=> Cyanidin 3-glucoside 5-caffeoylglucoside + CoA + H+  (cytosol)
   Genes: SAG0048_RS118445

9. hydroxycinnamoyl-CoA:anthocyanidin 3,5-diglucoside 5-O-glucoside-6-O-hydroxycinnamoyltransferase
   4-coumaroyl-CoA(4-) + Cyanin <=> Cyanidin 3-O-beta-D-glucoside 5-O-(6-coumaroyl-beta-D-glucoside) + CoA  (cytosol)
   Genes: SAG0048_RS118445

10. (R)-mandelate:NAD+ 2-oxidoreductase
   NAD+ + (R)-Mandelate <=> Benzoylformate + H+ + NADH  (cytosol)
   Genes: SAG0048_RS120265 or WP_000542446.1

11. (R)-(+)-Citronellal:NAD+ Oxidoreductase
   H2O + NAD+ + (R)-(+)-Citronellal <=> Citronellate + 2 H+ + NADH  (cytosol)
   Genes: WP_000542446.1 or SAG0048_RS120265

12. (S)-(-)-Citronellal:NAD+ Oxidoreductase
   H2O + NAD+ + (S)-3,7-Dimethyloct-6-enal <=> Citronellate + 2 H+ + NADH  (cytosol)
   Genes: WP_000542446.1 or SAG0048_RS120265

13. thiomorpholine-3-carboxylate:NADP+ 5,6-oxidoreductase
   NADP+ + Thiomorpholine 3-carboxylate <=> 3,4-Dehydrothiomorpholine-3-carboxylate + H+ + NADPH  (cytosol)
   Genes: WP_000766630.1 or QOR44_RS05410

14. thiomorpholine-3-carboxylate:NAD+ 5,6-oxidoreductase
   NAD+ + Thiomorpholine 3-carboxylate <=> 3,4-Dehydrothiomorpholine-3-carboxylate + H+ + NADH  (cytosol)
   Genes: QOR44_RS05410 or WP_000766630.1

15. violaxanthin-neoxanthin isomerase (epoxide-opening)
   Violaxanthin <=> Neoxanthin  (cytosol)
   Genes: WP_000675284.1 or SAG0048_RS114070 or WP_000049272.1

16. violaxanthin-neoxanthin isomerase (epoxide-opening)
   9-cis-Neoxanthin <=> 9-cis-Violaxanthin  (cytosol)
   Genes: WP_000675284.1 or WP_000049272.1 or SAG0048_RS114070